One subsystem of Lactobacillus parabuchneri strain FAM23165 (Tjmoutinho/Lactobacillus), a genome-scale metabolic model of Lentilactobacillus parabuchneri: 13 reactions and 18 genes.
The model file names no subsystems; reactions are grouped by the subsystem or pathway that their identifiers have in BiGG, VMH, KEGG or MetaCyc, so a group may be only a fragment of its pathway.

1. Succinate-semialdehyde:NADP+ oxidoreductase, EC 1.2.1.16, 1.2.1.79
   H2O + NADP + 4-Oxobutanoate => NADPH + Succinate + 2 H+  (cytosol)
   Genes: 152331_._21_._peg_._617

2. N-Acetyl-L-aspartate amidohydrolase, EC 3.5.1.15
   H2O + N-Acetyl-L-aspartate <=> Acetate + L-Aspartate  (cytosol)
   Genes: 152331_._21_._peg_._2064

3. L-aspartate:L-glutamine amido-ligase (AMP-forming), EC 6.3.5.4
   H2O + ATP + L-Aspartate + L-Glutamine => PPi + AMP + L-Glutamate + 2 H+ + L-Asparagine  (cytosol)
   Genes: 152331_._21_._peg_._2187

4. L-Glutamate:ammonia ligase (ADP-forming), EC 6.3.1.2
   ATP + NH3 + L-Glutamate => ADP + Phosphate + L-Glutamine + H+  (cytosol)
   Genes: 152331_._21_._peg_._2258

5. L-Glutamate:NADP+ oxidoreductase (transaminating), EC 1.4.1.13
   NADP + 2 L-Glutamate <=> NADPH + 2-Oxoglutarate + L-Glutamine + H+  (cytosol)
   Genes: 152331_._21_._peg_._832 and 152331_._21_._peg_._833

6. L-Glutamate:NADP+ oxidoreductase (deaminating), EC 1.4.1.3, 1.4.1.4
   H2O + NADP + L-Glutamate <=> NADPH + NH3 + 2-Oxoglutarate + H+  (cytosol)
   Genes: 152331_._21_._peg_._801 or 152331_._21_._peg_._802

7. L-Aspartate:2-oxoglutarate aminotransferase, EC 2.6.1.1
   2-Oxoglutarate + L-Aspartate <=> L-Glutamate + Oxaloacetate  (cytosol)
   Genes: 152331_._21_._peg_._1433 or 152331_._21_._peg_._2410 or 152331_._21_._peg_._333 or 152331_._21_._peg_._645 or 152331_._21_._peg_._806

8. L-Asparagine amidohydrolase, EC 3.5.1.1, 3.5.1.38
   H2O + L-Asparagine => NH3 + L-Aspartate  (cytosol)
   Genes: 152331_._21_._peg_._1449

9. L-Citrulline:L-aspartate ligase (AMP-forming), EC 6.3.4.5
   ATP + L-Aspartate + Citrulline <=> PPi + AMP + 2 H+ + L-Argininosuccinate  (cytosol)
   Genes: 152331_._21_._peg_._200

10. 2-(Nomega-L-arginino)succinate arginine-lyase (fumarate-forming), EC 4.3.2.1
   L-Argininosuccinate <=> L-Arginine + Fumarate  (cytosol)
   Genes: 152331_._21_._peg_._199

11. L-Aspartate ammonia-lyase, EC 3.5.1.38, 4.3.1.1
   L-Aspartate <=> NH3 + Fumarate  (cytosol)
   Genes: 152331_._21_._peg_._161

12. Succinate-semialdehyde:NAD+ oxidoreductase, EC 1.2.1.16, 1.2.1.24
   H2O + NAD + 4-Oxobutanoate => NADH + Succinate + 2 H+  (cytosol)
   Genes: 152331_._21_._peg_._617

13. Carbon-dioxide:ammonia ligase (ADP-forming,carbamate-phosphorylating), EC 6.3.4.16, 6.3.4.16-
   H2O + 2 ATP + CO2 + NH3 <=> 2 ADP + Phosphate + 3 H+ + Carbamoylphosphate  (cytosol)
   Genes: 152331_._21_._peg_._1828

Genes: 152331_._21_._peg_._617, 152331_._21_._peg_._2187, 152331_._21_._peg_._199, 152331_._21_._peg_._2064, 152331_._21_._peg_._2258, 152331_._21_._peg_._1828, 152331_._21_._peg_._801, 152331_._21_._peg_._802, 152331_._21_._peg_._1433, 152331_._21_._peg_._2410, 152331_._21_._peg_._333, 152331_._21_._peg_._645, 152331_._21_._peg_._806, 152331_._21_._peg_._200, 152331_._21_._peg_._832, 152331_._21_._peg_._833, 152331_._21_._peg_._1449, 152331_._21_._peg_._161

Subsystem: Alanine, aspartate and glutamate metabolism